One subsystem of GCF_009874205.1 (pascalaldo/bigg_models_data), a genome-scale metabolic model of an organism or community that the file does not name: 3 reactions and 3 genes.
The model file names no subsystems; reactions are grouped by the subsystem or pathway that their identifiers have in BiGG, VMH, KEGG or MetaCyc, so a group may be only a fragment of its pathway.

- ATP + (R)-Glycerate -> 3-Phospho-D-glycerate + ADP + H+ in the cytosol. Glycerate kinase, encoded by CLOINNGCF_009874205_02710.
- ATP + Glycerol -> ADP + Glycerol 3-phosphate + H+ in the cytosol. Glycerol kinase (reversible), encoded by CLOINNGCF_009874205_15595.
- H2O + NAD+ <-> AMP + NMN + 2 H+ in the cytosol. NAD diphosphatase, peroxisomal, encoded by CLOINNGCF_009874205_01980.

Genes: CLOINNGCF_009874205_02710, CLOINNGCF_009874205_15595, CLOINNGCF_009874205_01980

Subsystem: Lipid Metabolism